BiGG (Jingyi-Cai/OptME): Oxidative Phosphorylation
Organism: an organism or community that the file does not name
142 reactions.
The model file names no subsystems; reactions are grouped by the subsystem or pathway that their identifiers have in BiGG, VMH, KEGG or MetaCyc, so a group may be only a fragment of its pathway.

1. Gamma-butyrobetainyl-CoA: carnitine CoA transferase (CRNBTCT), EC 2.8.3.21
   Gamma-butyrobetainyl-CoA + L-Carnitine ⇌ L-Carnitinyl-CoA + Gamma-butyrobetaine  (cytosol)

2. Carnitine-CoA racemase (CRNCAR), EC 5.1.1
   L-Carnitinyl-CoA ⇌ D-carnitinyl-CoA  (cytosol)

3. Crotonobetainyl-CoA: carnitine CoA transferase (CRNCBCT), EC 2.8.3.21
   L-Carnitine + Crotonobetainyl-CoA ⇌ L-Carnitinyl-CoA + Crotonobetaine  (cytosol)

4. Carnityl-CoA dehydratse (CRNCDH), EC 4.2.1.149
   L-Carnitinyl-CoA ⇌ Crotonobetainyl-CoA + H2O  (cytosol)

5. Crotonobetaine-CoA Ligase (CTBTCAL2)
   ATP + Coenzyme A + Crotonobetaine → ADP + Crotonobetainyl-CoA + Phosphate  (cytosol)

6. D-Carnitine-CoA Ligase (CRNDCAL2)
   ATP + Coenzyme A + D-Carnitine → ADP + D-carnitinyl-CoA + Phosphate  (cytosol)

7. Formate dehydrogenase (quinone-8) (periplasm) (FDH4pp)
   Formate [compartment p] + 2 H+ [cytosol] + Ubiquinone-8 [cytosol] → CO2 [compartment p] + H+ [compartment p] + Ubiquinol-8 [cytosol]

8. Glycerol-3-phosphate dehydrogenase (ubiquinone-8) (G3PD5)
   Glycerol 3-phosphate + Ubiquinone-8 → Dihydroxyacetone phosphate + Ubiquinol-8  (cytosol)

9. Glucose dehydrogenase (ubiquinone-8 as acceptor) (periplasm) (GLCDpp)
   D-Glucose [compartment p] + H2O [compartment p] + Ubiquinone-8 [cytosol] → D-Gluconate [compartment p] + H+ [compartment p] + Ubiquinol-8 [cytosol]

10. D-lactate dehydrogenase (LDH_D2)
   D-Lactate + Ubiquinone-8 → Pyruvate + Ubiquinol-8  (cytosol)

11. Pyruvate oxidase (POX)
   H2O + Pyruvate + Ubiquinone-8 → Acetate + CO2 + Ubiquinol-8  (cytosol)

12. NADH dehydrogenase (ubiquinone-8 & 3 protons) (periplasm) (NADH16pp), EC 1.6.5.3
   4 H+ [cytosol] + Nicotinamide adenine dinucleotide - reduced [cytosol] + Ubiquinone-8 [cytosol] → 3 H+ [compartment p] + Nicotinamide adenine dinucleotide [cytosol] + Ubiquinol-8 [cytosol]

13. NADH dehydrogenase (ubiquinone-8 ) (NADH5)
   H+ + Nicotinamide adenine dinucleotide - reduced + Ubiquinone-8 → Nicotinamide adenine dinucleotide + Ubiquinol-8  (cytosol)

14. NAD transhydrogenase (NADTRHD), EC 1.6.1.1, 1.6.1.2, 1.6.1.3
   Nicotinamide adenine dinucleotide + Nicotinamide adenine dinucleotide phosphate - reduced → Nicotinamide adenine dinucleotide - reduced + Nicotinamide adenine dinucleotide phosphate  (cytosol)

15. Polyphosphate kinase (PPK2)
   ATP + Diphosphate → ADP + Inorganic triphosphate  (cytosol)

16. Polyphosphate kinase (PPK)
   ATP + Phosphate → ADP + Diphosphate  (cytosol)

17. Quinol monooxygenase (Ubiquinol-8) (QMO2)
   2 O2 + Ubiquinol-8 → 2 H+ + 2 Superoxide anion + Ubiquinone-8  (cytosol)

18. Thioredoxin reductase (NADPH) (TRDR), EC 1.6.4.5, 1.8.1.9
   H+ + Nicotinamide adenine dinucleotide phosphate - reduced + Oxidized thioredoxin → Nicotinamide adenine dinucleotide phosphate + Reduced thioredoxin  (cytosol)

19. Formate dehydrogenase (quinone-8) (periplasm) (FDH4pp_1), EC 1.2.2.1
   Formate [compartment p] + 2 H+ [cytosol] + Ubiquinone-8 [cytosol] → CO2 [cytosol] + H+ [compartment p] + Ubiquinol-8 [cytosol]

20. Formate  dehydrogenase  cytosolicmitochondrial (FDNG), EC 1.2.2.1
   Formate [cytosol] + H+ [cytosol] + Ubiquinone 6 [mitochondrion] → CO2 [cytosol] + Ubiquinol 6 [mitochondrion]

21. NADH dehydrogenase  cytosolicmitochondrial (NADH2_u6cm), EC 1.6.99.3
   H+ [cytosol] + Nicotinamide adenine dinucleotide - reduced [cytosol] + Ubiquinone 6 [mitochondrion] → Nicotinamide adenine dinucleotide [cytosol] + Ubiquinol 6 [mitochondrion]

22. Inorganic diphosphatase (PPAm), EC 3.6.1.1
   H2O + Diphosphate → H+ + 2 Phosphate  (mitochondrion)

23. Succinate dehydrogenase  ubiquinone 6   mitochondrial (SUCD3_u6m), EC 1.3.5.1
   Flavin adenine dinucleotide reduced + Ubiquinone 6 → Flavin adenine dinucleotide oxidized + Ubiquinol 6  (mitochondrion)

24. Cytochrome oxidase bd (ubiquinol-8: 2 protons) (CYTBD)
   2 H+ [cytosol] + 0.5 O2 [cytosol] + Ubiquinol-8 [cytosol] → H2O [cytosol] + 2 H+ [extracellular space] + Ubiquinone-8 [cytosol]

25. QRr
   H+ + Nicotinamide adenine dinucleotide phosphate - reduced + Ubiquinone → Nicotinamide adenine dinucleotide phosphate + Ubiquinol  (cytosol)

26. MNDNS1
   1,4-Dihydroxy-2-naphthoate + 3 H+ + 2 Nicotinamide adenine dinucleotide phosphate - reduced → 2 H2O + Menadione + 2 Nicotinamide adenine dinucleotide phosphate  (cytosol)

27. Cytochrome oxidase bo3 (ubiquinol-8: 2.5 protons) (CYTBO3)
   2.5 H+ [cytosol] + 0.5 O2 [cytosol] + Ubiquinol-8 [cytosol] → H2O [cytosol] + 2.5 H+ [extracellular space] + Ubiquinone-8 [cytosol]

28. Formate dehydrogenase (quinone-8: 2 protons) (FDH2), EC 1.2.2.1
   Formate [cytosol] + 3 H+ [cytosol] + Ubiquinone-8 [cytosol] → CO2 [cytosol] + 2 H+ [extracellular space] + Ubiquinol-8 [cytosol]

29. NADH dehydrogenase (ubiquinone-8 & 3 protons) (NADH16), EC 1.6.5.3
   4 H+ [cytosol] + Nicotinamide adenine dinucleotide - reduced [cytosol] + Ubiquinone-8 [cytosol] → 3 H+ [extracellular space] + Nicotinamide adenine dinucleotide [cytosol] + Ubiquinol-8 [cytosol]

30. Succinate dehydrogenase (tilacoild) (SUCDu_syn)
   Plastoquinone [thylakoid lumen] + Succinate [cytosol] → Fumarate [cytosol] + Plastoquinol [thylakoid lumen]

31. NADH dehydrogenase, mitochondrial (NADH2_u10m)
   5 H+ [mitochondrion] + Nicotinamide adenine dinucleotide - reduced [mitochondrion] + Ubiquinone-10 [mitochondrion] → 4 H+ [cytosol] + Nicotinamide adenine dinucleotide [mitochondrion] + Ubiquinol-10 [mitochondrion]

32. Calcium transport via ABC system (CA2abc), EC 3.6.3, 3.6.3.8
   ATP [cytosol] + Calcium [extracellular space] + H2O [cytosol] → ADP [cytosol] + Calcium [cytosol] + H+ [cytosol] + Phosphate [cytosol]

33. Complex II reaction for respiratory chain (FADH2ETC)
   Flavin adenine dinucleotide reduced + Ubiquinone-10 → Flavin adenine dinucleotide oxidized + Ubiquinol-10  (mitochondrion)

34. Succinate-Q oxidoreductase Complex II (SDH_m)
   Fumarate + Ubiquinol-9 ⇌ Ubiquinone-9 + Succinate  (mitochondrion)

35. NADH-ubiquinone oxidoreductase (NADHOR_m)
   5 H+ [mitochondrion] + Nicotinamide adenine dinucleotide - reduced [mitochondrion] + Ubiquinone-9 [mitochondrion] → 4 H+ [cytosol] + Nicotinamide adenine dinucleotide [mitochondrion] + Ubiquinol-9 [mitochondrion]

36. Electron transfer flavoprotein-ubiquinone oxidoreductase (ETFQO_m)
   Flavin adenine dinucleotide reduced + Ubiquinone-9 → Flavin adenine dinucleotide oxidized + Ubiquinol-9  (mitochondrion)

37. Alternative oxidase, mitochondria (AOX_m)
   O2 + 2 Ubiquinol-9 → 2 H2O + 2 Ubiquinone-9  (mitochondrion)

38. Alternativeoxidase (ALTOXIDm2)
   O2 + 2 Ubiquinol 6 → 2 H2O + 2 Ubiquinone 6  (mitochondrion)

39. Carnitine-CoA Ligase (CRNCAL2)
   ATP + Coenzyme A + L-Carnitine → ADP + L-Carnitinyl-CoA + Phosphate  (cytosol)

40. Cytochrome oxidase bd (ubiquinol-8: 2 protons) (periplasm) (CYTBDpp)
   2 H+ [cytosol] + 0.5 O2 [cytosol] + Ubiquinol-8 [cytosol] → H2O [cytosol] + 2 H+ [compartment p] + Ubiquinone-8 [cytosol]

41. Cytochrome oxidase bo3 (ubiquinol-8: 4 protons) (periplasm) (CYTBO3_4pp)
   4 H+ [cytosol] + 0.5 O2 [cytosol] + Ubiquinol-8 [cytosol] → H2O [cytosol] + 4 H+ [compartment p] + Ubiquinone-8 [cytosol]

42. Hydrogenase (ubiquinone-8: 2 protons) (periplasm) (HYD1pp)
   Hydrogen [cytosol] + 2 H+ [cytosol] + Ubiquinone-8 [cytosol] → 2 H+ [compartment p] + Ubiquinol-8 [cytosol]

43. L-Lactate dehydrogenase (ubiquinone) (L_LACD2), EC 1.1.2.3
   L-Lactate + Ubiquinone-8 → Pyruvate + Ubiquinol-8  (cytosol)

44. NADPH Quinone Reductase (Ubiquinone-8) (NADPHQR2)
   H+ + Nicotinamide adenine dinucleotide phosphate - reduced + Ubiquinone-8 → Nicotinamide adenine dinucleotide phosphate + Ubiquinol-8  (cytosol)

45. Nitrate reductase (Ubiquinol-8) (periplasm) (NO3R1pp)
   2 H+ [cytosol] + Nitrate [cytosol] + Ubiquinol-8 [cytosol] → H2O [cytosol] + 2 H+ [compartment p] + Nitrite [cytosol] + Ubiquinone-8 [cytosol]

46. Nitrite Reductase (NADH) (NTRIR2x), EC 1.7.1.15, 1.7.1.4
   5 H+ + 3 Nicotinamide adenine dinucleotide - reduced + Nitrite → 2 H2O + 3 Nicotinamide adenine dinucleotide + Ammonium  (cytosol)

47. Succinate dehydrogenase (irreversible) (SUCDi)
   Ubiquinone-8 + Succinate → Fumarate + Ubiquinol-8  (cytosol)

48. NAD(P) transhydrogenase (periplasm) (THD2pp), EC 1.6.1.1
   2 H+ [compartment p] + Nicotinamide adenine dinucleotide - reduced [cytosol] + Nicotinamide adenine dinucleotide phosphate [cytosol] → 2 H+ [cytosol] + Nicotinamide adenine dinucleotide [cytosol] + Nicotinamide adenine dinucleotide phosphate - reduced [cytosol]

49. Fumarate reductase (FRDm), EC 1.3.5.1
   Flavin adenine dinucleotide reduced + Fumarate → Flavin adenine dinucleotide oxidized + Succinate  (mitochondrion)

50. NADH dehydrogenase  mitochondrial (NADH2_u6m), EC 1.6.99.3
   H+ + Nicotinamide adenine dinucleotide - reduced + Ubiquinone 6 → Nicotinamide adenine dinucleotide + Ubiquinol 6  (mitochondrion)

51. Nitrate reductase (Ubiquinol-8) (NO3R1)
   2 H+ [cytosol] + Nitrate [cytosol] + Ubiquinol-8 [cytosol] → H2O [cytosol] + 2 H+ [extracellular space] + Nitrite [cytosol] + Ubiquinone-8 [cytosol]

52. Succinate dehyrdogenase (SUCD4)
   Flavin adenine dinucleotide reduced + Ubiquinone-8 → Flavin adenine dinucleotide oxidized + Ubiquinol-8  (cytosol)

53. MNDNS2
   1,4-Dihydroxy-2-naphthoate + 3 H+ + 2 Nicotinamide adenine dinucleotide - reduced → 2 H2O + Menadione + 2 Nicotinamide adenine dinucleotide  (cytosol)

54. NADH2r
   H+ + Nicotinamide adenine dinucleotide - reduced + Ubiquinone → Nicotinamide adenine dinucleotide + Ubiquinol  (cytosol)

55. Glucose dehydrogenase (ubiquinone-8 as acceptor) (GLCDe)
   D-Glucose [extracellular space] + H2O [extracellular space] + Ubiquinone-8 [cytosol] → D-Gluconate [extracellular space] + H+ [extracellular space] + Ubiquinol-8 [cytosol]

56. Hydrogenase (ubiquinone-8: 2 protons) (HYD1)
   Hydrogen [cytosol] + 2 H+ [cytosol] + Ubiquinone-8 [cytosol] → 2 H+ [extracellular space] + Ubiquinol-8 [cytosol]

57. NAD(P) transhydrogenase (THD2), EC 1.6.1.1
   2 H+ [extracellular space] + Nicotinamide adenine dinucleotide - reduced [cytosol] + Nicotinamide adenine dinucleotide phosphate [cytosol] → 2 H+ [cytosol] + Nicotinamide adenine dinucleotide [cytosol] + Nicotinamide adenine dinucleotide phosphate - reduced [cytosol]

58. Fumarate reductase (FRD7)
   Ubiquinone-8 + Succinate → Fumarate + Ubiquinol-8  (cytosol)

59. Tetrathionate Dehydrogenase ubiquinone 8  periplasm (TETDHpp3)
   Ubiquinol-8 [cytosol] + Tetrathionate [compartment p] → 2 H+ [compartment p] + Ubiquinone-8 [cytosol] + 2 Thiosulfate [compartment p]

60. Thiosulfate Dehydrogenase Demethylmenaquinol 8  periplasm (TSULDHpp2)
   2-Demethylmenaquinol 8 [cytosol] + 2 H+ [compartment p] + Thiosulfate [compartment p] → 2-Demethylmenaquinone 8 [cytosol] + Hydrogen sulfide [compartment p] + 2 H+ [cytosol] + Sulfite [compartment p]

61. Hydrogenase (Demethylmenaquinone-8: 2 protons) (periplasm) (HYD3pp), EC 1.18.99.1
   2-Demethylmenaquinone 8 [cytosol] + Hydrogen [cytosol] + 2 H+ [cytosol] → 2-Demethylmenaquinol 8 [cytosol] + 2 H+ [compartment p]

62. Dimethyl sulfoxide reductase (Demethylmenaquinol 8) (DMSOR2)
   2-Demethylmenaquinol 8 + Dimethyl sulfoxide → 2-Demethylmenaquinone 8 + Dimethyl sulfide + H2O  (cytosol)

63. NADH dehydrogenase (demethylmenaquinone-8 & 3 protons) (periplasm) (NADH18pp), EC 1.6.5.3
   2-Demethylmenaquinone 8 [cytosol] + 4 H+ [cytosol] + Nicotinamide adenine dinucleotide - reduced [cytosol] → 2-Demethylmenaquinol 8 [cytosol] + 3 H+ [compartment p] + Nicotinamide adenine dinucleotide [cytosol]

64. Dimethyl sulfoxide reductase (Demethylmenaquinol 8) (periplasm) (DMSOR2pp)
   2-Demethylmenaquinol 8 [cytosol] + Dimethyl sulfoxide [compartment p] → 2-Demethylmenaquinone 8 [cytosol] + Dimethyl sulfide [compartment p] + H2O [compartment p]

65. NADH dehydrogenase (demethylmenaquinone-8 & 0 protons) (NADH9)
   2-Demethylmenaquinone 8 + H+ + Nicotinamide adenine dinucleotide - reduced → 2-Demethylmenaquinol 8 + Nicotinamide adenine dinucleotide  (cytosol)

66. Dimethyl sulfoxide reductase (Demethylmenaquinol 8) (DMSOR2e)
   2-Demethylmenaquinol 8 [cytosol] + Dimethyl sulfoxide [extracellular space] → 2-Demethylmenaquinone 8 [cytosol] + Dimethyl sulfide [extracellular space] + H2O [extracellular space]

67. Glycerol-3-phosphate dehydrogenase (demethylmenaquinone-8) (G3PD7), EC 1.1.99.5
   2-Demethylmenaquinone 8 + Glycerol 3-phosphate → 2-Demethylmenaquinol 8 + Dihydroxyacetone phosphate  (cytosol)

68. Trimethylamine N-oxide reductase (demethylmenaquinol 8) (TMAOR2e)
   2-Demethylmenaquinol 8 [cytosol] + H+ [extracellular space] + Trimethylamine N-oxide [extracellular space] → 2-Demethylmenaquinone 8 [cytosol] + H2O [extracellular space] + Trimethylamine [extracellular space]

69. NADPH Quinone Reductase (2-Demethylmenaquinone-8) (NADPHQR4)
   2-Demethylmenaquinone 8 + H+ + Nicotinamide adenine dinucleotide phosphate - reduced → 2-Demethylmenaquinol 8 + Nicotinamide adenine dinucleotide phosphate  (cytosol)

70. Tetrathionate Dehydrogenase Demethylmenaquinol 8 periplasm (TETDHpp2)
   2-Demethylmenaquinol 8 [cytosol] + Tetrathionate [compartment p] → 2-Demethylmenaquinone 8 [cytosol] + 2 H+ [compartment p] + 2 Thiosulfate [compartment p]

71. NADH dehydrogenase (demethylmenaquinone-8 & 2.8 protons) (NADH8), EC 1.6.5.3
   2-Demethylmenaquinone 8 [cytosol] + 3.8 H+ [cytosol] + Nicotinamide adenine dinucleotide - reduced [cytosol] → 2-Demethylmenaquinol 8 [cytosol] + 2.8 H+ [extracellular space] + Nicotinamide adenine dinucleotide [cytosol]

72. Trimethylamine N-oxide reductase (demethylmenaquinol 8) (TMAOR2)
   2-Demethylmenaquinol 8 + H+ + Trimethylamine N-oxide → 2-Demethylmenaquinone 8 + H2O + Trimethylamine  (cytosol)

73. Hydrogenase (Demethylmenaquinone-8: 2 protons) (HYD3), EC 1.18.99.1
   2-Demethylmenaquinone 8 [cytosol] + Hydrogen [cytosol] + 2 H+ [cytosol] → 2-Demethylmenaquinol 8 [cytosol] + 2 H+ [extracellular space]

74. Trimethylamine N-oxide reductase (demethylmenaquinol 8) (periplasm) (TMAOR2pp)
   2-Demethylmenaquinol 8 [cytosol] + H+ [compartment p] + Trimethylamine N-oxide [compartment p] → 2-Demethylmenaquinone 8 [cytosol] + H2O [compartment p] + Trimethylamine [compartment p]

75. Thiosulfate Dehydrogenase ubiquinone 8  periplasm (TSULDHpp3)
   2 H+ [compartment p] + Ubiquinol-8 [cytosol] + Thiosulfate [compartment p] → Hydrogen sulfide [compartment p] + 2 H+ [cytosol] + Ubiquinone-8 [cytosol] + Sulfite [compartment p]

76. Thiosulfate Dehydrogenase menaquinone 8  periplasm (TSULDHpp1)
   2 H+ [compartment p] + Menaquinol 8 [cytosol] + Thiosulfate [compartment p] → Hydrogen sulfide [compartment p] + 2 H+ [cytosol] + Menaquinone 8 [cytosol] + Sulfite [compartment p]

77. L-Lactate dehydrogenase (menaquinone) (L_LACD3), EC 1.1.2.3
   L-Lactate + Menaquinone 8 → Menaquinol 8 + Pyruvate  (cytosol)

78. Dimethyl sulfoxide reductase (Menaquinol 8) (DMSOR1)
   Dimethyl sulfoxide + Menaquinol 8 → Dimethyl sulfide + H2O + Menaquinone 8  (cytosol)

79. NADH dehydrogenase (menaquinone-8 & 3 protons) (periplasm) (NADH17pp), EC 1.6.5.3
   4 H+ [cytosol] + Menaquinone 8 [cytosol] + Nicotinamide adenine dinucleotide - reduced [cytosol] → 3 H+ [compartment p] + Menaquinol 8 [cytosol] + Nicotinamide adenine dinucleotide [cytosol]

80. Dimethyl sulfoxide reductase (Menaquinol 8) (periplasm) (DMSOR1pp)
   Dimethyl sulfoxide [compartment p] + Menaquinol 8 [cytosol] → Dimethyl sulfide [compartment p] + H2O [compartment p] + Menaquinone 8 [cytosol]

81. Formate Dehydrogenase (menaquinone-8) (periplasm) (FDH5pp)
   Formate [compartment p] + 2 H+ [cytosol] + Menaquinone 8 [cytosol] → CO2 [compartment p] + H+ [compartment p] + Menaquinol 8 [cytosol]

82. Nitrate reductase (Menaquinol-8) (periplasm) (NO3R2pp)
   2 H+ [cytosol] + Menaquinol 8 [cytosol] + Nitrate [cytosol] → H2O [cytosol] + 2 H+ [compartment p] + Menaquinone 8 [cytosol] + Nitrite [cytosol]

83. Glycerol-3-phosphate dehydrogenase (menaquinone-8) (G3PD6)
   Glycerol 3-phosphate + Menaquinone 8 → Dihydroxyacetone phosphate + Menaquinol 8  (cytosol)

84. Quinol monooxygenase (menaquinol 8) (QMO3)
   Menaquinol 8 + 2 O2 → 2 H+ + Menaquinone 8 + 2 Superoxide anion  (cytosol)

85. Hydrogenase (menaquinone8: 2 protons) (periplasm) (HYD2pp)
   Hydrogen [cytosol] + 2 H+ [cytosol] + Menaquinone 8 [cytosol] → 2 H+ [compartment p] + Menaquinol 8 [cytosol]

86. Trimethylamine N-oxide reductase (menaquinol 8) (TMAOR1)
   H+ + Menaquinol 8 + Trimethylamine N-oxide → H2O + Menaquinone 8 + Trimethylamine  (cytosol)

87. NADH dehydrogenase (menaquinone-8 & 0 protons) (NADH10)
   H+ + Menaquinone 8 + Nicotinamide adenine dinucleotide - reduced → Menaquinol 8 + Nicotinamide adenine dinucleotide  (cytosol)

88. Dimethyl sulfoxide reductase (Menaquinol 8) (DMSOR1e)
   Dimethyl sulfoxide [extracellular space] + Menaquinol 8 [cytosol] → Dimethyl sulfide [extracellular space] + H2O [extracellular space] + Menaquinone 8 [cytosol]

89. NADPH Quinone Reductase (Menaquinone-8) (NADPHQR3)
   H+ + Menaquinone 8 + Nicotinamide adenine dinucleotide phosphate - reduced → Menaquinol 8 + Nicotinamide adenine dinucleotide phosphate  (cytosol)

90. Cytochrome oxidase bd (menaquinol-8: 2 protons) (periplasm) (CYTBD2pp)
   2 H+ [cytosol] + Menaquinol 8 [cytosol] + 0.5 O2 [cytosol] → H2O [cytosol] + 2 H+ [compartment p] + Menaquinone 8 [cytosol]

91. Formate Dehydrogenase (menaquinone-8) (periplasm) (FDH5pp_1), EC 1.2.2.1
   Formate [compartment p] + 2 H+ [cytosol] + Menaquinone 8 [cytosol] → CO2 [cytosol] + H+ [compartment p] + Menaquinol 8 [cytosol]

92. Trimethylamine N-oxide reductase (menaquinol 8) (periplasm) (TMAOR1pp)
   H+ [compartment p] + Menaquinol 8 [cytosol] + Trimethylamine N-oxide [compartment p] → H2O [compartment p] + Menaquinone 8 [cytosol] + Trimethylamine [compartment p]

93. NADH dehydrogenase (menaquinone-8 & 2 protons) (NADH7), EC 1.6.5.3
   3 H+ [cytosol] + Menaquinone 8 [cytosol] + Nicotinamide adenine dinucleotide - reduced [cytosol] → 2 H+ [extracellular space] + Menaquinol 8 [cytosol] + Nicotinamide adenine dinucleotide [cytosol]

94. Nitrate reductase (Menaquinol-8) (NO3R2)
   2 H+ [cytosol] + Menaquinol 8 [cytosol] + Nitrate [cytosol] → H2O [cytosol] + 2 H+ [extracellular space] + Menaquinone 8 [cytosol] + Nitrite [cytosol]

95. Formate Dehydrogenase (menaquinone-8: 2 protons) (FDH3), EC 1.2.2.1
   Formate [cytosol] + 3 H+ [cytosol] + Menaquinone 8 [cytosol] → CO2 [cytosol] + 2 H+ [extracellular space] + Menaquinol 8 [cytosol]

96. Trimethylamine N-oxide reductase (menaquinol 8) (TMAOR1e)
   H+ [extracellular space] + Menaquinol 8 [cytosol] + Trimethylamine N-oxide [extracellular space] → H2O [extracellular space] + Menaquinone 8 [cytosol] + Trimethylamine [extracellular space]

97. Tetrathionate Dehydrogenase menaquinone 8  periplasm (TETDHpp1)
   Menaquinol 8 [cytosol] + Tetrathionate [compartment p] → 2 H+ [compartment p] + Menaquinone 8 [cytosol] + 2 Thiosulfate [compartment p]

98. Trithionate Reductase (TTONR1pp)
   Menaquinol 8 [cytosol] + Trithionate [compartment p] → 4 H+ [cytosol] + Menaquinone 8 [cytosol] + Sulfite [compartment p] + Thiosulfate [compartment p]

99. Trithionate Reductase (TTONR2pp)
   Ubiquinol-8 [cytosol] + Trithionate [extracellular space] → 4 H+ [cytosol] + Ubiquinone-8 [cytosol] + Sulfite [extracellular space] + Thiosulfate [extracellular space]

100. NADH dehydrogenase 2 (plastoquinone-8) (tilacoide) (NDH2_syn)
   H+ [cytosol] + Nicotinamide adenine dinucleotide - reduced [cytosol] + Plastoquinone [thylakoid lumen] → Nicotinamide adenine dinucleotide [cytosol] + Plastoquinol [thylakoid lumen]

101. NAD(P)H dehydrogenase (plastoquinone-8 & 3 protons) (tilacoide) (NDH1_1u)
   4 H+ [cytosol] + Nicotinamide adenine dinucleotide phosphate - reduced [cytosol] + Plastoquinone [thylakoid lumen] → 3 H+ [thylakoid lumen] + Nicotinamide adenine dinucleotide phosphate [cytosol] + Plastoquinol [thylakoid lumen]

102. NAD(P)H dehydrogenase (plastoquinone-8 & 3 protons) (tilacoide) (NDH1_2u)
   4 H+ [cytosol] + Nicotinamide adenine dinucleotide - reduced [cytosol] + Plastoquinone [thylakoid lumen] → 3 H+ [thylakoid lumen] + Nicotinamide adenine dinucleotide [cytosol] + Plastoquinol [thylakoid lumen]

103. Inorganic diphosphatase (IDPh), EC 3.6.1.1
   H2O + Diphosphate → 2 Phosphate  (chloroplast)

104. Inorganic pyrophosphatase (IDPm), EC 3.6.1.1
   H2O + Diphosphate → 2 Phosphate  (mitochondrion)

105. NADH:ubiquinone oxidoreductase Complex I (NADHOR)
   H+ + Nicotinamide adenine dinucleotide - reduced + Ubiquinone-8 → Nicotinamide adenine dinucleotide + Ubiquinol-8  (mitochondrion)

106. NADH dehydrogenase, mitochondrial (NADH2_u10m_cho)
   5 H+ [mitochondrion] + Nicotinamide adenine dinucleotide - reduced [mitochondrion] + Ubiquinone-10 [mitochondrion] → 4 H+ [mitochondrial intermembrane space] + Nicotinamide adenine dinucleotide [mitochondrion] + Ubiquinol-10 [mitochondrion]

107. Inorganic diphosphatase (IDP_h)
   H2O + Diphosphate → H+ + 2 Phosphate  (chloroplast)

108. Superoxide formation (SOX_m)
   2 O2 + Ubiquinol-9 → Ubiquinone-9 + 2 Superoxide  (mitochondrion)

109. Superoxide dismutase (SOD_m)
   2 Superoxide → Hydrogen peroxide + O2  (mitochondrion)

110. Sn-Glycerol-3-Phosphate: (Acceptor) 2-Oxidoreductase (r0205)
   Glycerol 3-phosphate [cytosol] + Ubiquinone-10 [mitochondrion] → Dihydroxyacetone phosphate [cytosol] + Ubiquinol-10 [mitochondrion]

111. NADH2 u10mi (NADH2_u10mi)
   5 H+ [mitochondrion] + Nicotinamide adenine dinucleotide - reduced [mitochondrion] + Ubiquinone-10 [mitochondrion] → 4 H+ [mitochondrial intermembrane space] + Nicotinamide adenine dinucleotide [mitochondrion] + Ubiquinol-10 [mitochondrion]

112. NADHdehydrogenase,mitochondrial (NADH2_u6am)
   5 H+ [mitochondrion] + Nicotinamide adenine dinucleotide - reduced [mitochondrion] + Ubiquinone 6 [mitochondrion] → 4 H+ [cytosol] + Nicotinamide adenine dinucleotide [mitochondrion] + Ubiquinol 6 [mitochondrion]

113. Cytochrome b6/f complex periplasm (CBFCpp)
   2 H+ [cytosol] + 2 Plastocyanin(Cu2+) [compartment p] + Plastoquinol [compartment p] → 4 H+ [compartment p] + 2 Plastocyanin(Cu+) [compartment p] + Plastoquinone [compartment p]

114. Cytochrome c oxidase, synechocystis (2 protons periplasm) (CYO1b2pp_syn)
   4 H+ [cytosol] + 0.5 O2 [compartment p] + 2 Plastocyanin(Cu+) [compartment p] → H2O [compartment p] + 2 H+ [compartment p] + 2 Plastocyanin(Cu2+) [compartment p]

115. NAD(P)H dehydrogenase (plastoquinone-8 & 3 protons) (periplasm) (NDH1_2p)
   4 H+ [cytosol] + Nicotinamide adenine dinucleotide - reduced [cytosol] + Plastoquinone [compartment p] → 3 H+ [compartment p] + Nicotinamide adenine dinucleotide [cytosol] + Plastoquinol [compartment p]

116. Cytochrome b6/f complex periplasm (CBFC2pp)
   2 Ferricytochrome c6 [compartment p] + 2 H+ [cytosol] + Plastoquinol [compartment p] → 2 Ferrocytochrome c6 [compartment p] + 4 H+ [compartment p] + Plastoquinone [compartment p]

117. Cytochrome c oxidase, synechocystis (2 protons) (CYO1bpp_syn)
   2 Ferrocytochrome c6 [compartment p] + 4 H+ [cytosol] + 0.5 O2 [compartment p] → 2 Ferricytochrome c6 [compartment p] + H2O [compartment p] + 2 H+ [compartment p]

118. NAD(P)H dehydrogenase (plastoquinone-8 & 3 protons) (periplasm) (NDH1_1p)
   4 H+ [cytosol] + Nicotinamide adenine dinucleotide phosphate - reduced [cytosol] + Plastoquinone [compartment p] → 3 H+ [compartment p] + Nicotinamide adenine dinucleotide phosphate [cytosol] + Plastoquinol [compartment p]

119. Cytochrome oxidase bd (plastocianine-8  2 protons) (periplasm) (CYTBDpp_1)
   0.5 O2 + Plastoquinol → H2O + Plastoquinone  (compartment p)

120. Cytochromecoxidase,mitochondrialComplexIV (CYOOm2), EC 1.9.3.1
   4 Ferrocytochrome C [mitochondrion] + 8 H+ [mitochondrion] + O2 [mitochondrion] → 4 Ferricytochrome c [mitochondrion] + 2 H2O [mitochondrion] + 4 H+ [cytosol]

121. Ubiquinol-6 cytochrome c reductase, Complex III (CYOR_u10m)
   2 Ferricytochrome c [mitochondrion] + 2 H+ [mitochondrion] + Ubiquinol-10 [mitochondrion] → 2 Ferrocytochrome C [mitochondrion] + 4 H+ [cytosol] + Ubiquinone-10 [mitochondrion]

122. Cytochrome c oxidase, mitochondrial Complex IV (CYOOm3)
   4 Ferrocytochrome C [mitochondrion] + 7.92 H+ [mitochondrion] + O2 [mitochondrion] → 4 Ferricytochrome c [mitochondrion] + 1.96 H2O [mitochondrion] + 4 H+ [cytosol] + 0.02 Superoxide anion [mitochondrion]

123. Ubiquinol-10 cytochrome c reductase, Complex III (CYOR_u10m_cho)
   2 Ferricytochrome c [mitochondrion] + 2 H+ [mitochondrion] + Ubiquinol-10 [mitochondrion] → 2 Ferrocytochrome C [mitochondrion] + 4 H+ [mitochondrial intermembrane space] + Ubiquinone-10 [mitochondrion]

124. Cytochrome c oxidase, mitochondrial Complex IV (CYOOm2_cho), EC 1.9.3.1
   4 Ferrocytochrome C [mitochondrion] + 8 H+ [mitochondrion] + O2 [mitochondrion] → 4 Ferricytochrome c [mitochondrion] + 2 H2O [mitochondrion] + 4 H+ [mitochondrial intermembrane space]

125. CYOR u10mi (CYOR_u10mi)
   2 Ferricytochrome c [mitochondrion] + 2 H+ [mitochondrion] + Ubiquinol-10 [mitochondrion] → 2 Ferrocytochrome C [mitochondrion] + 4 H+ [mitochondrial intermembrane space] + Ubiquinone-10 [mitochondrion]

126. Cytochrome c oxidase, mitochondrial Complex IV (CYOOm3_cho)
   4 Ferrocytochrome C [mitochondrion] + 7.92 H+ [mitochondrion] + O2 [mitochondrion] → 4 Ferricytochrome c [mitochondrion] + 1.96 H2O [mitochondrion] + 4 H+ [mitochondrial intermembrane space] + 0.02 Superoxide anion [mitochondrion]

127. CYOOm3i
   4 Ferrocytochrome C [mitochondrion] + 7.92 H+ [mitochondrion] + O2 [mitochondrion] → 4 Ferricytochrome c [mitochondrion] + 1.96 H2O [mitochondrion] + 4 H+ [mitochondrial intermembrane space] + 0.02 Superoxide anion [mitochondrion]

128. CYOOm2i
   4 Ferrocytochrome C [mitochondrion] + 8 H+ [mitochondrion] + O2 [mitochondrion] → 4 Ferricytochrome c [mitochondrion] + 2 H2O [mitochondrion] + 4 H+ [mitochondrial intermembrane space]

129. Cytochrome c oxidase Complex IV (CYOO6m)
   4 Ferrocytochrome c C42H53FeN8O6S2 [mitochondrion] + 8 H+ [mitochondrion] + O2 [mitochondrion] → 4 Ferricytochrome c C42H52FeN8O6S2 [mitochondrion] + 2 H2O [mitochondrion] + 4 H+ [cytosol]

130. Ubiquinol-6cytochromecreductase (CYOR_u6m_1)
   2 Ferricytochrome c C42H52FeN8O6S2 [mitochondrion] + 1.5 H+ [mitochondrion] + Ubiquinol 6 [mitochondrion] → 2 Ferrocytochrome c C42H53FeN8O6S2 [mitochondrion] + 3.5 H+ [cytosol] + Ubiquinone 6 [mitochondrion]

131. Cytochrome c peroxidase, mitochondrial (CCP2_m)
   2 Ferrocytochrome c C42H53FeN8O6S2 + Hydrogen peroxide + 2 H+ → 2 Ferricytochrome c C42H52FeN8O6S2 + 2 H2O  (mitochondrion)

132. Ubiquinol 6 cytochrome c reductase (CYOR_u6m)
   2 Ferricytochrome c C42H52FeN8O6S2 [mitochondrion] + 1.5 H+ [mitochondrion] + Ubiquinol 6 [mitochondrion] → 2 Ferrocytochrome c C42H53FeN8O6S2 [mitochondrion] + 1.5 H+ [cytosol] + Ubiquinone 6 [mitochondrion]

133. Cytochromecoxidase,mitochondrial (CYOO6m_1)
   4 Ferrocytochrome c C42H53FeN8O6S2 [mitochondrion] + 10 H+ [mitochondrion] + O2 [mitochondrion] → 4 Ferricytochrome c C42H52FeN8O6S2 [mitochondrion] + 2 H2O [mitochondrion] + 6 H+ [cytosol]

134. Ubiquinol-cytochrome c oxidoreductase Complex III (CYOR_q8_m)
   2 Ferricytochrome c C42H52FeN8O6S2 [mitochondrion] + 2 H+ [mitochondrion] + Ubiquinol-8 [mitochondrion] → 2 Ferrocytochrome c C42H53FeN8O6S2 [mitochondrion] + 4 H+ [cytosol] + Ubiquinone-8 [mitochondrion]

135. Cytochrome c peroxidase  mitochondrial (CCP2m)
   2 Ferrocytochrome c C42H53FeN8O6S2 + Hydrogen peroxide → 2 Ferricytochrome c C42H52FeN8O6S2 + 2 H2O  (mitochondrion)

136. Ubiquinol-cytochrome c oxidoreductase Complex III (CYOR_m)
   2 Ferricytochrome c C42H52FeN8O6S2 [mitochondrion] + Ubiquinol-9 [mitochondrion] → 2 Ferrocytochrome c C42H53FeN8O6S2 [mitochondrion] + 2 H+ [cytosol] + Ubiquinone-9 [mitochondrion]

137. Cytochrome c oxidase  mitochondrial (CYOOm)
   4 Ferrocytochrome c C42H53FeN8O6S2 [mitochondrion] + 6 H+ [mitochondrion] + O2 [mitochondrion] → 4 Ferricytochrome c C42H52FeN8O6S2 [mitochondrion] + 2 H2O [mitochondrion] + 6 H+ [cytosol]

138. Cytochrome c oxidase aa3  2 protons1 electron    periplasm (CYTCAA3pp)
   2 Ferrocytochrome c C42H53FeN8O6S2 [cytosol] + 2 H+ [cytosol] + 0.5 O2 [cytosol] → 2 Ferricytochrome c C42H52FeN8O6S2 [cytosol] + H2O [cytosol] + 2 H+ [compartment p]

139. Ubiquinol   cytochrome c reductase (CYO1_KT)
   2 Ferricytochrome c C42H52FeN8O6S2 [cytosol] + 2 H+ [cytosol] + Ubiquinol-8 [cytosol] → 2 Ferrocytochrome c C42H53FeN8O6S2 [cytosol] + 2 H+ [compartment p] + Ubiquinone-8 [cytosol]

140. Cytochrome c oxidase bb3  05 protons1 electron    periplasm (CYTCBB3pp)
   2 Ferrocytochrome c C42H53FeN8O6S2 [cytosol] + H+ [cytosol] + 0.5 O2 [cytosol] → 2 Ferricytochrome c C42H52FeN8O6S2 [cytosol] + H2O [cytosol] + H+ [compartment p]

141. CYO1a
   2 Ferricytochrome c C42H52FeN8O6S2 [cytosol] + 2 H+ [cytosol] + Ubiquinol [cytosol] → 2 Ferrocytochrome c C42H53FeN8O6S2 [cytosol] + 2 H+ [extracellular space] + Ubiquinone [cytosol]

142. CYO1b
   2 Ferrocytochrome c C42H53FeN8O6S2 + 0.5 O2 → 2 Ferricytochrome c C42H52FeN8O6S2 + H2O  (cytosol)